Reactions with no subsystem in Streptomyces vietnamensis (part 1 of 2)
Subsystem of KBase model GCF_000830005.1, a genome-scale metabolic model of Streptomyces vietnamensis. It holds 238 reactions and 325 genes.

reaction | equation | compartment | EC | gene rule | PMID
FACOAL160(ISO) | ATP + CoA + fa6 -> PPi + AMP + fa6coa | cytosol | 6.2.1.3 | SVTN_RS26405 and SVTN_RS38585 and SVTN_RS10365 and SVTN_RS16270 and SVTN_RS12650 and SVTN_RS04640 and SVTN_RS04595 and SVTN_RS35190 and SVTN_RS30095 and SVTN_RS03005 and SVTN_RS03540 and SVTN_RS13965 and SVTN_RS37365 and SVTN_RS03420 and SVTN_RS30145 and SVTN_RS32235 and SVTN_RS35600 and SVTN_RS01340 and SVTN_RS16030 and SVTN_RS16195 and SVTN_RS21945 and SVTN_RS35945 and SVTN_RS02980 and SVTN_RS31050 and SVTN_RS41215 and SVTN_RS01970 and SVTN_RS37380 and SVTN_RS28840 and SVTN_RS30220 and SVTN_RS34240 | -
isohexadecanoyl-1-acylglycerol-3-phosphate O-acyltransferase | fa6coa + 1-isohexadecanoyl-sn-glycerol 3-phosphate -> CoA + H+ + 1,2-diisohexadecanoyl-sn-glycerol 3-phosphate | cytosol | 2.3.1.51 | SVTN_RS02410 and SVTN_RS34025 and SVTN_RS05540 and SVTN_RS26995 and SVTN_RS10320 and SVTN_RS04975 and SVTN_RS07225 | -
isohexadecanoyl-phosphatidate cytidylyltransferase | CTP + 1,2-diisohexadecanoyl-sn-glycerol 3-phosphate <-> PPi + H+ + CDP-1,2-diisohexadecanoylglycerol | cytosol | 2.7.7.41 | SVTN_RS27280 and SVTN_RS01255 | -
isohexadecanoyl-CDPdiacylglycerol-serine O-phosphatidyltransferase | L-Serine + CDP-1,2-diisohexadecanoylglycerol -> CMP + 2 H+ + Diisohexadecanoylphosphatidylserine | cytosol | 2.7.8.8 | SVTN_RS30730 | -
isohexadecanoyl-phosphatidylserine decarboxylase | 2 H+ + Diisohexadecanoylphosphatidylserine <-> CO2 + Diisohexadecanoylphosphatidylethanolamine | cytosol | 4.1.1.65 | SVTN_RS30735 | -
isohexadecanoyl-CDPdiacylglycerol:sn-glycerol-3-phosphate 3-phosphatidyltransferase | Glycerol-3-phosphate + CDP-1,2-diisohexadecanoylglycerol <-> CMP + Diisohexadecanoylphosphatidylglycerophosphate | cytosol | 2.7.8.5 | SVTN_RS07000 and SVTN_RS06275 and SVTN_RS27750 and SVTN_RS31580 | -
14-methyl-pentadecanoyl-ACP:[acyl-carrier-protein] transferase | CoA + 2 H+ + 14-methyl-pentadecanoyl-ACP <-> fa6coa + ACP | cytosol | 2.3.1.0 | SVTN_RS03430 and SVTN_RS03370 and SVTN_RS03365 and SVTN_RS05235 and SVTN_RS03525 and SVTN_RS03375 and SVTN_RS11990 | -
[Acyl-carrier-protein] acetyltransferase | CoA + Myristoyl-ACP <-> Myristoyl-CoA + ACP | cytosol | - | SVTN_RS03430 and SVTN_RS03370 and SVTN_RS03365 and SVTN_RS05235 and SVTN_RS03525 and SVTN_RS03375 and SVTN_RS11990 | -
myristoyl-1-acylglycerol-3-phosphate O-acyltransferase | H+ + Myristoyl-CoA + 1-tetradecanoyl-sn-glycerol 3-phosphate -> CoA + 1,2-ditetradecanoyl-sn-glycerol 3-phosphate | cytosol | 2.3.1.51 | SVTN_RS02410 and SVTN_RS05540 and SVTN_RS34025 and SVTN_RS26995 and SVTN_RS10320 and SVTN_RS04975 and SVTN_RS07225 | -
stearyl-ACP:[acyl-carrier-protein] transferase | CoA + H+ + Octodecanoyl-ACP <-> strcoa + ACP | cytosol | 2.3.1.3 | SVTN_RS03430 and SVTN_RS03370 and SVTN_RS03365 and SVTN_RS05235 and SVTN_RS03525 and SVTN_RS03375 and SVTN_RS11990 | -
stearoyl-1-acylglycerol-3-phosphate O-acyltransferase | H+ + strcoa + 1-octadecanoyl-sn-glycerol 3-phosphate -> CoA + 1,2-dioctadecanoyl-sn-glycerol 3-phosphate | cytosol | 2.3.1.51 | SVTN_RS02410 and SVTN_RS05540 and SVTN_RS34025 and SVTN_RS26995 and SVTN_RS10320 and SVTN_RS04975 and SVTN_RS07225 | -
13-methyl-tetra-decanoyl-ACP:[acyl-carrier-protein] transferase | CoA + 2 H+ + 13-methyl-tetra-decanoyl-ACP <-> fa3coa + ACP | cytosol | 2.3.1.0 | SVTN_RS03430 and SVTN_RS03370 and SVTN_RS03365 and SVTN_RS05235 and SVTN_RS03525 and SVTN_RS03375 and SVTN_RS11990 | -
isopentadecanoyl-1-acylglycerol-3-phosphate O-acyltransferase | fa3coa + 1-isopentadecanoyl-sn-glycerol 3-phosphate -> CoA + H+ + 1,2-diisopentadecanoyl-sn-glycerol 3-phosphate | cytosol | 2.3.1.51 | SVTN_RS02410 and SVTN_RS05540 and SVTN_RS34025 and SVTN_RS26995 and SVTN_RS10320 and SVTN_RS04975 and SVTN_RS07225 | -
isopentadecanoyl-phosphatidate cytidylyltransferase | CTP + 1,2-diisopentadecanoyl-sn-glycerol 3-phosphate <-> PPi + H+ + CDP-1,2-diisopentadecanoylglycerol | cytosol | 2.7.7.41 | SVTN_RS27280 and SVTN_RS01255 | -
isopentadecanoyl-CDPdiacylglycerol:sn-glycerol-3-phosphate 3-phosphatidyltransferase | Glycerol-3-phosphate + CDP-1,2-diisopentadecanoylglycerol <-> CMP + Diisopentadecanoylphosphatidylglycerophosphate | cytosol | 2.7.8.5 | SVTN_RS07000 and SVTN_RS31580 and SVTN_RS06275 and SVTN_RS27750 | -
isopentadecanoyl-CDPdiacylglycerol-serine O-phosphatidyltransferase | L-Serine + CDP-1,2-diisopentadecanoylglycerol -> CMP + 2 H+ + Diisopentadecanoylphosphatidylserine | cytosol | 2.7.8.8 | SVTN_RS30730 | -
isopentadecanoyl-phosphatidylserine decarboxylase | 2 H+ + Diisopentadecanoylphosphatidylserine <-> CO2 + Diisopentadecanoylphosphatidylethanolamine | cytosol | 4.1.1.65 | SVTN_RS30735 | -
2-methylbutanoyl-CoA:[acyl-carrier-protein] transferase | 2-Methylbutyryl-CoA + ACP <-> CoA + H+ + 2-methylbutyryl-ACP | cytosol | 2.3.1.0 | SVTN_RS03430 and SVTN_RS03370 and SVTN_RS03365 and SVTN_RS05235 and SVTN_RS03525 and SVTN_RS03375 and SVTN_RS11990 | -
4-methyl-3-oxo-hexanoyl-ACP:malonyl-[acyl-carrier-protein] C-acyltransferase (decarboxylating) | Malonyl-acyl-carrierprotein- + 2-methylbutyryl-ACP -> CO2 + ACP + 4-methyl-3-oxo-hexanoyl-ACP | cytosol | 2.3.1.0 | SVTN_RS41200 and SVTN_RS28865 and SVTN_RS01130 and SVTN_RS31085 and SVTN_RS28855 and SVTN_RS11995 and SVTN_RS03520 and SVTN_RS12005 | -
2-methylpropionyl-CoA:[acyl-carrier-protein] transferase | Isobutyryl-CoA + ACP <-> CoA + H+ + isobutyryl-ACP | cytosol | 2.3.1.0 | SVTN_RS03430 and SVTN_RS03370 and SVTN_RS03365 and SVTN_RS05235 and SVTN_RS03525 and SVTN_RS03375 and SVTN_RS11990 | -
2-methylpropionyl-ACP:malonyl-[acyl-carrier-protein] C-acyltransferase (decarboxylating) | Malonyl-acyl-carrierprotein- + isobutyryl-ACP -> CO2 + ACP + 4-methyl-3-oxo-pentanoyl-ACP | cytosol | 2.3.1.0 | SVTN_RS41200 and SVTN_RS28865 and SVTN_RS01130 and SVTN_RS31085 and SVTN_RS28855 and SVTN_RS11995 and SVTN_RS03520 and SVTN_RS12005 | -
14-methyl-hexa-decanoyl-ACP:[acyl-carrier-protein] transferase | CoA + 2 H+ + 14-methyl-hexa-decanoyl-ACP <-> fa12coa + ACP | cytosol | 2.3.1.0 | SVTN_RS03430 and SVTN_RS03370 and SVTN_RS03365 and SVTN_RS05235 and SVTN_RS03525 and SVTN_RS03375 and SVTN_RS11990 | -
anteisoheptadecanoyl-1-acylglycerol-3-phosphate O-acyltransferase | fa12coa + 1-anteisoheptadecanoyl-sn-glycerol 3-phosphate -> CoA + H+ + 1,2-dianteisoheptadecanoyl-sn-glycerol 3-phosphate | cytosol | 2.3.1.51 | SVTN_RS02410 and SVTN_RS05540 and SVTN_RS34025 and SVTN_RS26995 and SVTN_RS10320 and SVTN_RS04975 and SVTN_RS07225 | -
anteisoheptadecanoyl-phosphatidate cytidylyltransferase | CTP + 1,2-dianteisoheptadecanoyl-sn-glycerol 3-phosphate <-> PPi + H+ + CDP-1,2-dianteisoheptadecanoylglycerol | cytosol | 2.7.7.41 | SVTN_RS27280 and SVTN_RS01255 | -
anteisoheptadecanoyl-CDPdiacylglycerol-serine O-phosphatidyltransferase | L-Serine + CDP-1,2-dianteisoheptadecanoylglycerol -> CMP + 2 H+ + Dianteisoheptadecanoylphosphatidylserine | cytosol | 2.7.8.8 | SVTN_RS30730 | -
anteisoheptadecanoyl-phosphatidylserine decarboxylase | 2 H+ + Dianteisoheptadecanoylphosphatidylserine <-> CO2 + Dianteisoheptadecanoylphosphatidylethanolamine | cytosol | 4.1.1.65 | SVTN_RS30735 | -
GramNegativeBiomass auto biomass | 35.5403 H2O + 40.1102 ATP + 0.00309647 NAD + 0.00309647 NADP + 0.00309647 CoA + 0.00309647 FAD + 0.00309647 Pyridoxal phosphate + 0.00309647 S-Adenosyl-L-methionine + 0.219088 L-Glutamate + 0.00309647 Heme + 0.00309647 Mn2+ + 0.50987 Glycine + 0.00309647 Zn2+ + 0.427934 L-Alanine + 0.135407 GTP + 0.285438 L-Lysine + 0.200831 L-Aspartate + 0.00309647 GSH + 0.00309647 Sulfate + 0.246697 L-Arginine + 0.0841036 CTP + 0.219088 L-Glutamine + 0.179456 L-Serine + 0.00309647 TPP + 0.00309647 Cu2+ + 0.127801 L-Methionine + 0.0908319 UTP + 0.00309647 Ca2+ + 0.0472019 L-Tryptophan + 0.154519 L-Phenylalanine + 0.120677 L-Tyrosine + 0.0761465 L-Cysteine + 0.00309647 Tetrahydrofolate + 0.00309647 Cl- + 0.375389 L-Leucine + 0.00896954 dATP + 0.00309647 Putrescine + 0.0792636 L-Histidine + 0.184355 L-Proline + 0.200831 L-Asparagine + 0.00309647 Co2+ + 0.352233 L-Valine + 0.211073 L-Threonine + 0.00309647 Calomide + 0.00309647 10-Formyltetrahydrofolate + 0.00309647 K+ + 0.00309647 Riboflavin + 0.0230645 dGTP + 0.00309647 Mg + 0.00309647 Spermidine + 0.241799 L-Isoleucine + 0.00309647 5-Methyltetrahydrofolate + 0.0230645 dCTP + 0.00896954 TTP + 0.00309647 Siroheme + 0.0250106 Bactoprenyl diphosphate + 0.00309647 Fe2+ + 0.00309647 fe3 + 0.00309647 ACP + 0.00309647 2-Demethylmenaquinone 8 + 0.0250106 core oligosaccharide lipid A + 0.00309647 Menaquinone 8 + 0.010648 phosphatidylethanolamine dioctadecanoyl + 0.010648 Phosphatidylglycerol dioctadecanoyl + 0.00309647 Ubiquinone-8 + 0.0250106 Peptidoglycan polymer (n subunits) + 0.010648 Diisoheptadecanoylphosphatidylethanolamine + 0.010648 Dianteisoheptadecanoylphosphatidylethanolamine + 0.010648 Diisoheptadecanoylphosphatidylglycerol + 0.010648 Dianteisoheptadecanoylphosphatidylglycerol + 0.010648 Stearoylcardiolipin (B. subtilis) + 0.010648 Isoheptadecanoylcardiolipin (B. subtilis) + 0.010648 Anteisoheptadecanoylcardiolipin (B. subtilis) + Protein biosynthesis + DNA replication + RNA transcription -> 40 ADP + 39.9969 Phosphate + 0.484586 PPi + 40 H+ + 0.00309647 Dimethylbenzimidazole + 0.00309647 Cobinamide + Biomass + 0.00309647 apo-ACP + 0.0250106 Peptidoglycan polymer (n-1 subunits) | cytosol | - | - | -
Teichoic acid (glucose substituted) export | Prenol-45n teichoic acid-glucose substituted + Peptidoglycan polymer (n-1 subunits) <-> H+ + Undecaprenylphosphate + glycerol teichoic acid (n=45), linked, glucose substituted | cytosol | 3.6.3.40 | SVTN_RS31595 | -
Teichoic acid (unsubstituted) export | Prenol-45n teichoic acid + Peptidoglycan polymer (n-1 subunits) <-> H+ + Undecaprenylphosphate + glycerol teichoic acid (n=45), linked, unsubstituted | cytosol | 3.6.3.40 | SVTN_RS31595 | -
Teichoic acid (D-alanine substituted) export | Prenol-45n teichoic acid-alanine substituted + Peptidoglycan polymer (n-1 subunits) <-> H+ + Undecaprenylphosphate + glycerol teichoic acid (n=45), linked, D-ala substituted | cytosol | 3.6.3.40 | SVTN_RS31595 | -
Peptidoglycan subunit synthesis | Undecaprenyl-diphospho-N-acetylmuramoyl--N-acetylglucosamine-L-ala-D-glu-meso-2-6-diaminopimeloyl-D-ala-D-ala + Peptidoglycan polymer (n-1 subunits) <-> Bactoprenyl diphosphate + Peptidoglycan polymer (n subunits) | cytosol | - | SVTN_RS19075 and SVTN_RS13315 and SVTN_RS24480 and SVTN_RS17400 | -
anteisoheptadecanoyl-CDPdiacylglycerol:sn-glycerol-3-phosphate 3-phosphatidyltransferase | Glycerol-3-phosphate + CDP-1,2-dianteisoheptadecanoylglycerol <-> CMP + Dianteisoheptadecanoylphosphatidylglycerophosphate | cytosol | 2.7.8.5 | SVTN_RS07000 and SVTN_RS06275 and SVTN_RS27750 and SVTN_RS31580 | -
anteisoheptadecanoyl-Phosphatidylglycerophosphate phosphohydrolase | H2O + Dianteisoheptadecanoylphosphatidylglycerophosphate -> Phosphate + H+ + Dianteisoheptadecanoylphosphatidylglycerol | cytosol | 3.1.3.27 | - | -
anteisoheptadecanoyl-cardiolipin synthase | 2 Dianteisoheptadecanoylphosphatidylglycerol -> Glycerol + Anteisoheptadecanoylcardiolipin (B. subtilis) | cytosol | - | - | -
anteisoheptadecanoyl-glycerol-3-phosphate O-acyltransferase | Glycerol-3-phosphate + fa12coa -> CoA + 1-anteisoheptadecanoyl-sn-glycerol 3-phosphate | cytosol | 2.3.1.15 | - | -
12-methyl-tetra-decanoyl-ACP:[acyl-carrier-protein] transferase | CoA + 2 H+ + 12-methyl-tetra-decanoyl-ACP <-> fa4coa + ACP | cytosol | 2.3.1.0 | SVTN_RS03430 and SVTN_RS03370 and SVTN_RS03365 and SVTN_RS05235 and SVTN_RS03525 and SVTN_RS03375 and SVTN_RS11990 | -
anteisopentadecanoyl-1-acylglycerol-3-phosphate O-acyltransferase | fa4coa + 1-anteisopentadecanoyl-sn-glycerol 3-phosphate -> CoA + H+ + 1,2-dianteisopentadecanoyl-sn-glycerol 3-phosphate | cytosol | 2.3.1.51 | SVTN_RS02410 and SVTN_RS34025 and SVTN_RS05540 and SVTN_RS26995 and SVTN_RS10320 and SVTN_RS04975 and SVTN_RS07225 | -
anteisopentadecanoyl-phosphatidate cytidylyltransferase | CTP + 1,2-dianteisopentadecanoyl-sn-glycerol 3-phosphate <-> PPi + H+ + CDP-1,2-dianteisopentadecanoylglycerol | cytosol | 2.7.7.41 | SVTN_RS27280 and SVTN_RS01255 | -
anteisopentadecanoyl-CDPdiacylglycerol-serine O-phosphatidyltransferase | L-Serine + CDP-1,2-dianteisopentadecanoylglycerol -> CMP + 2 H+ + Dianteisopentadecanoylphosphatidylserine | cytosol | 2.7.8.8 | SVTN_RS30730 | -
anteisopentadecanoyl-phosphatidylserine decarboxylase | 2 H+ + Dianteisopentadecanoylphosphatidylserine <-> CO2 + Dianteisopentadecanoylphosphatidylethanolamine | cytosol | 4.1.1.65 | SVTN_RS30735 | -
anteisopentadecanoyl-CDPdiacylglycerol:sn-glycerol-3-phosphate 3-phosphatidyltransferase | Glycerol-3-phosphate + CDP-1,2-dianteisopentadecanoylglycerol <-> CMP + Dianteisopentadecanoylphosphatidylglycerophosphate | cytosol | 2.7.8.5 | SVTN_RS07000 and SVTN_RS06275 and SVTN_RS27750 and SVTN_RS31580 | -
12-methyl-tridecanoyl-ACP:[acyl-carrier-protein] transferase | CoA + 2 H+ + 12-methyl-tridecanoyl-ACP <-> fa1coa + ACP | cytosol | 2.3.1.0 | SVTN_RS03430 and SVTN_RS03370 and SVTN_RS03365 and SVTN_RS05235 and SVTN_RS03525 and SVTN_RS03375 and SVTN_RS11990 | -
isotetradecanoyl-1-acylglycerol-3-phosphate O-acyltransferase | fa1coa + 1-isotetradecanoyl-sn-glycerol 3-phosphate -> CoA + H+ + 1,2-diisotetradecanoyl-sn-glycerol 3-phosphate | cytosol | 2.3.1.51 | SVTN_RS02410 and SVTN_RS05540 and SVTN_RS34025 and SVTN_RS26995 and SVTN_RS10320 and SVTN_RS04975 and SVTN_RS07225 | -
isotetradecanoyl-phosphatidate cytidylyltransferase | CTP + 1,2-diisotetradecanoyl-sn-glycerol 3-phosphate <-> PPi + H+ + CDP-1,2-diisotetradecanoylglycerol | cytosol | 2.7.7.41 | SVTN_RS27280 and SVTN_RS01255 | -
isotetradecanoyl-CDPdiacylglycerol-serine O-phosphatidyltransferase | L-Serine + CDP-1,2-diisotetradecanoylglycerol -> CMP + 2 H+ + Diisotetradecanoylphosphatidylserine | cytosol | 2.7.8.8 | SVTN_RS30730 | -
isotetradecanoyl-phosphatidylserine decarboxylase | 2 H+ + Diisotetradecanoylphosphatidylserine <-> CO2 + Diisotetradecanoylphosphatidylethanolamine | cytosol | 4.1.1.65 | SVTN_RS30735 | -
isotetradecanoyl-CDPdiacylglycerol:sn-glycerol-3-phosphate 3-phosphatidyltransferase | Glycerol-3-phosphate + CDP-1,2-diisotetradecanoylglycerol <-> CMP + Diisotetradecanoylphosphatidylglycerophosphate | cytosol | 2.7.8.5 | SVTN_RS07000 and SVTN_RS31580 and SVTN_RS06275 and SVTN_RS27750 | -
15-methyl-hexa-decanoyl-ACP:[acyl-carrier-protein] transferase | CoA + 2 H+ + 15-methyl-hexa-decanoyl-ACP <-> fa11coa + ACP | cytosol | 2.3.1.0 | SVTN_RS03430 and SVTN_RS03370 and SVTN_RS03365 and SVTN_RS05235 and SVTN_RS03525 and SVTN_RS03375 and SVTN_RS11990 | -
isoheptadecanoyl-1-acylglycerol-3-phosphate O-acyltransferase | fa11coa + 1-isoheptadecanoyl-sn-glycerol 3-phosphate -> CoA + H+ + 1,2-diisoheptadecanoyl-sn-glycerol 3-phosphate | cytosol | 2.3.1.51 | SVTN_RS02410 and SVTN_RS34025 and SVTN_RS05540 and SVTN_RS26995 and SVTN_RS10320 and SVTN_RS04975 and SVTN_RS07225 | -
isoheptadecanoyl-phosphatidate cytidylyltransferase | CTP + 1,2-diisoheptadecanoyl-sn-glycerol 3-phosphate <-> PPi + H+ + CDP-1,2-diisoheptadecanoylglycerol | cytosol | 2.7.7.41 | SVTN_RS27280 and SVTN_RS01255 | -
isoheptadecanoyl-CDPdiacylglycerol-serine O-phosphatidyltransferase | L-Serine + CDP-1,2-diisoheptadecanoylglycerol -> CMP + 2 H+ + Diisoheptadecanoylphosphatidylserine | cytosol | 2.7.8.8 | SVTN_RS30730 | -
isoheptadecanoyl-phosphatidylserine decarboxylase | 2 H+ + Diisoheptadecanoylphosphatidylserine <-> CO2 + Diisoheptadecanoylphosphatidylethanolamine | cytosol | 4.1.1.65 | SVTN_RS30735 | -
isoheptadecanoyl-CDPdiacylglycerol:sn-glycerol-3-phosphate 3-phosphatidyltransferase | Glycerol-3-phosphate + CDP-1,2-diisoheptadecanoylglycerol <-> CMP + Diisoheptadecanoylphosphatidylglycerophosphate | cytosol | 2.7.8.5 | SVTN_RS07000 and SVTN_RS31580 and SVTN_RS06275 and SVTN_RS27750 | -
isoheptadecanoyl-Phosphatidylglycerophosphate phosphohydrolase | H2O + Diisoheptadecanoylphosphatidylglycerophosphate -> Phosphate + H+ + Diisoheptadecanoylphosphatidylglycerol | cytosol | 3.1.3.27 | - | -
isoheptadecanoyl-cardiolipin synthase | 2 Diisoheptadecanoylphosphatidylglycerol -> Glycerol + Isoheptadecanoylcardiolipin (B. subtilis) | cytosol | - | - | -
isoheptadecanoyl-glycerol-3-phosphate O-acyltransferase | Glycerol-3-phosphate + fa11coa -> CoA + 1-isoheptadecanoyl-sn-glycerol 3-phosphate | cytosol | 2.3.1.15 | - | -
3-methylbutanoyl-CoA:[acyl-carrier-protein] transferase | Isovaleryl-CoA + ACP <-> CoA + H+ + isovaleryl-ACP | cytosol | 2.3.1.0 | SVTN_RS03430 and SVTN_RS03370 and SVTN_RS03365 and SVTN_RS05235 and SVTN_RS03525 and SVTN_RS03375 and SVTN_RS11990 | -
3-methylbutanoyl-ACP:malonyl-[acyl-carrier-protein] C-acyltransferase (decarboxylating) | Malonyl-acyl-carrierprotein- + isovaleryl-ACP -> CO2 + ACP + 5-methyl-3-oxo-hexanoyl-ACP | cytosol | 2.3.1.0 | SVTN_RS41200 and SVTN_RS28865 and SVTN_RS01130 and SVTN_RS31085 and SVTN_RS28855 and SVTN_RS11995 and SVTN_RS03520 and SVTN_RS12005 | -
5-methyl-3-oxo-hexanoyl-ACP:NADP+ oxidoreductase | NADPH + H+ + 5-methyl-3-oxo-hexanoyl-ACP <-> NADP + 5-methyl-3-hydroxy-hexanoyl-ACP | cytosol | 1.1.1.0 | SVTN_RS35200 and SVTN_RS09185 and SVTN_RS09510 and SVTN_RS22045 and SVTN_RS34400 and SVTN_RS05945 and SVTN_RS08855 and SVTN_RS15960 and SVTN_RS09390 and SVTN_RS29880 and SVTN_RS37875 and SVTN_RS16145 and SVTN_RS17595 and SVTN_RS27765 and SVTN_RS10640 and SVTN_RS35930 and SVTN_RS18795 and SVTN_RS01680 and SVTN_RS30165 and SVTN_RS03390 | -
5-methyl-3-hydroxy-hexanoyl-ACP hydro-lyase | 5-methyl-3-hydroxy-hexanoyl-ACP -> H2O + 5-methyl-trans-hex-2-enoyl-ACP | cytosol | 4.2.1.0 | - | -
5-methyl-trans-hex-2-enoyl-ACP:NADP+ oxidoreductase (A-specific) | NADPH + H+ + 5-methyl-trans-hex-2-enoyl-ACP -> NADP + 5-methyl-hexanoyl-ACP | cytosol | 1.3.1.0 | SVTN_RS25365 | -
5-methyl-hexanoyl-ACP:malonyl-[acyl-carrier-protein] C-acyltransferase (decarboxylating) | Malonyl-acyl-carrierprotein- + 5-methyl-hexanoyl-ACP -> CO2 + ACP + 7-methyl-3-oxo-octanoyl-ACP | cytosol | 2.3.1.0 | SVTN_RS41200 and SVTN_RS28865 and SVTN_RS01130 and SVTN_RS31085 and SVTN_RS28855 and SVTN_RS11995 and SVTN_RS03520 and SVTN_RS12005 | -
7-methyl-3-oxo-octanoyl-ACP:NADP+ oxidoreductase | NADPH + H+ + 7-methyl-3-oxo-octanoyl-ACP <-> NADP + 7-methyl-3-hydroxy-octanoyl-ACP | cytosol | 1.1.1.0 | SVTN_RS35200 and SVTN_RS09185 and SVTN_RS03390 and SVTN_RS09510 and SVTN_RS22045 and SVTN_RS05945 and SVTN_RS34400 and SVTN_RS08855 and SVTN_RS15960 and SVTN_RS09390 and SVTN_RS29880 and SVTN_RS37875 and SVTN_RS16145 and SVTN_RS27765 and SVTN_RS10640 and SVTN_RS17595 and SVTN_RS18795 and SVTN_RS01680 and SVTN_RS30165 and SVTN_RS35930 | -
7-methyl-3-hydroxy-octanoyl-ACP hydro-lyase | 7-methyl-3-hydroxy-octanoyl-ACP -> H2O + 7-methyl-trans-oct-2-enoyl-ACP | cytosol | 4.2.1.0 | - | -
7-methyl-trans-oct-2-enoyl-ACP:NAD+ oxidoreductase (A-specific) | NADH + H+ + 7-methyl-trans-oct-2-enoyl-ACP -> NAD + 7-methyl-octanoyl-ACP | cytosol | 1.3.1.0 | SVTN_RS28860 and SVTN_RS08725 | -
7-methyl-octanoyl-ACP:malonyl-[acyl-carrier-protein] C-acyltransferase (decarboxylating) | Malonyl-acyl-carrierprotein- + 7-methyl-octanoyl-ACP -> CO2 + ACP + 9-methyl-3-oxo-decanoyl-ACP | cytosol | 2.3.1.0 | SVTN_RS41200 and SVTN_RS01130 and SVTN_RS28865 and SVTN_RS31085 and SVTN_RS28855 and SVTN_RS11995 and SVTN_RS03520 and SVTN_RS12005 | -
9-methyl-3-oxo-decanoyl-ACP:NADP+ oxidoreductase | NADPH + H+ + 9-methyl-3-oxo-decanoyl-ACP <-> NADP + 9-methyl-3-hydroxy-decanoyl-ACP | cytosol | 1.1.1.0 | SVTN_RS35200 and SVTN_RS09185 and SVTN_RS09510 and SVTN_RS22045 and SVTN_RS34400 and SVTN_RS05945 and SVTN_RS08855 and SVTN_RS15960 and SVTN_RS09390 and SVTN_RS29880 and SVTN_RS37875 and SVTN_RS16145 and SVTN_RS17595 and SVTN_RS27765 and SVTN_RS35930 and SVTN_RS10640 and SVTN_RS18795 and SVTN_RS01680 and SVTN_RS30165 and SVTN_RS03390 | -
9-methyl-3-hydroxy-decanoyl-ACP hydro-lyase | 9-methyl-3-hydroxy-decanoyl-ACP -> H2O + 9-methyl-trans-dec-2-enoyl-ACP | cytosol | 4.2.1.0 | - | -
9-methyl-trans-dec-2-enoyl-ACP:NAD+ oxidoreductase (A-specific) | NADH + H+ + 9-methyl-trans-dec-2-enoyl-ACP -> NAD + 9-methyl-decanoyl-ACP | cytosol | 1.3.1.0 | SVTN_RS28860 and SVTN_RS08725 | -
9-methyl-decanoyl-ACP:malonyl-[acyl-carrier-protein] C-acyltransferase (decarboxylating) | Malonyl-acyl-carrierprotein- + 9-methyl-decanoyl-ACP -> CO2 + ACP + 11-methyl-3-oxo-dodecanoyl-ACP | cytosol | 2.3.1.0 | SVTN_RS41200 and SVTN_RS28865 and SVTN_RS01130 and SVTN_RS31085 and SVTN_RS28855 and SVTN_RS11995 and SVTN_RS03520 and SVTN_RS12005 | -
11-methyl-3-oxo-dodecanoyl-ACP:NADP+ oxidoreductase | NADPH + H+ + 11-methyl-3-oxo-dodecanoyl-ACP <-> NADP + 11-methyl-3-hydroxy-dodecanoyl-ACP | cytosol | 1.1.1.0 | SVTN_RS35200 and SVTN_RS09185 and SVTN_RS03390 and SVTN_RS09510 and SVTN_RS34400 and SVTN_RS05945 and SVTN_RS01680 and SVTN_RS22045 and SVTN_RS15960 and SVTN_RS29880 and SVTN_RS09390 and SVTN_RS08855 and SVTN_RS17595 and SVTN_RS10640 and SVTN_RS35930 and SVTN_RS27765 and SVTN_RS18795 and SVTN_RS16145 and SVTN_RS30165 and SVTN_RS37875 | -
11-methyl-3-hydroxy-dodecanoyl-ACP hydro-lyase | 11-methyl-3-hydroxy-dodecanoyl-ACP -> H2O + 11-methyl-trans-dodec-2-enoyl-ACP | cytosol | 4.2.1.0 | - | -
11-methyl-trans-dodec-2-enoyl-ACP:NAD+ oxidoreductase (A-specific) | NADH + H+ + 11-methyl-trans-dodec-2-enoyl-ACP -> NAD + 11-methyl-dodecanoyl-ACP | cytosol | 1.3.1.0 | SVTN_RS28860 and SVTN_RS08725 | -
11-methyl-dodecanoyl-ACP:malonyl-[acyl-carrier-protein] C-acyltransferase (decarboxylating) | Malonyl-acyl-carrierprotein- + 11-methyl-dodecanoyl-ACP -> CO2 + ACP + 13-methyl-3-oxo-tetra-decanoyl-ACP | cytosol | 2.3.1.0 | SVTN_RS41200 and SVTN_RS01130 and SVTN_RS28865 and SVTN_RS31085 and SVTN_RS28855 and SVTN_RS11995 and SVTN_RS03520 and SVTN_RS12005 | -
13-methyl-3-oxo-tetra-decanoyl-ACP:NADP+ oxidoreductase | NADPH + H+ + 13-methyl-3-oxo-tetra-decanoyl-ACP <-> NADP + 13-methyl-3-hydroxy-tetra-decanoyl-ACP | cytosol | 1.1.1.0 | SVTN_RS35200 and SVTN_RS09185 and SVTN_RS09510 and SVTN_RS22045 and SVTN_RS34400 and SVTN_RS05945 and SVTN_RS08855 and SVTN_RS15960 and SVTN_RS09390 and SVTN_RS29880 and SVTN_RS37875 and SVTN_RS16145 and SVTN_RS17595 and SVTN_RS27765 and SVTN_RS35930 and SVTN_RS10640 and SVTN_RS18795 and SVTN_RS01680 and SVTN_RS30165 and SVTN_RS03390 | -
13-methyl-3-hydroxy-tetra-decanoyl-ACP hydro-lyase | 13-methyl-3-hydroxy-tetra-decanoyl-ACP -> H2O + 13-methyl-trans-tetra-dec-2-enoyl-ACP | cytosol | 4.2.1.0 | - | -
13-methyl-trans-tetra-dec-2-enoyl-ACP:NAD+ oxidoreductase (A-specific) | NADH + H+ + 13-methyl-trans-tetra-dec-2-enoyl-ACP -> NAD + 13-methyl-tetra-decanoyl-ACP | cytosol | 1.3.1.0 | SVTN_RS28860 and SVTN_RS08725 | -
13-methyl-tetra-decanoyl-ACP:malonyl-[acyl-carrier-protein] C-acyltransferase (decarboxylating) | Malonyl-acyl-carrierprotein- + 13-methyl-tetra-decanoyl-ACP -> CO2 + ACP + 15-methyl-3-oxo-hexa-decanoyl-ACP | cytosol | 2.3.1.0 | SVTN_RS41200 and SVTN_RS01130 and SVTN_RS28865 and SVTN_RS31085 and SVTN_RS28855 and SVTN_RS11995 and SVTN_RS03520 and SVTN_RS12005 | -
15-methyl-3-oxo-hexa-decanoyl-ACP:NADP+ oxidoreductase | NADPH + H+ + 15-methyl-3-oxo-hexa-decanoyl-ACP <-> NADP + 15-methyl-3-hydroxy-hexa-decanoyl-ACP | cytosol | 1.1.1.0 | SVTN_RS35200 and SVTN_RS09185 and SVTN_RS03390 and SVTN_RS09510 and SVTN_RS34400 and SVTN_RS05945 and SVTN_RS01680 and SVTN_RS22045 and SVTN_RS15960 and SVTN_RS29880 and SVTN_RS09390 and SVTN_RS08855 and SVTN_RS17595 and SVTN_RS10640 and SVTN_RS27765 and SVTN_RS35930 and SVTN_RS18795 and SVTN_RS16145 and SVTN_RS30165 and SVTN_RS37875 | -
15-methyl-3-hydroxy-hexa-decanoyl-ACP hydro-lyase | 15-methyl-3-hydroxy-hexa-decanoyl-ACP -> H2O + 15-methyl-trans-hexa-dec-2-enoyl-ACP | cytosol | 4.2.1.0 | - | -
15-methyl-trans-hexa-dec-2-enoyl-ACP:NADP+ oxidoreductase (A-specific) | NADPH + H+ + 15-methyl-trans-hexa-dec-2-enoyl-ACP -> NADP + 15-methyl-hexa-decanoyl-ACP | cytosol | 1.3.1.0 | SVTN_RS25365 | -
15-methyl-trans-hexa-dec-2-enoyl-ACP:NAD+ oxidoreductase (A-specific) | NADH + H+ + 15-methyl-trans-hexa-dec-2-enoyl-ACP -> NAD + 15-methyl-hexa-decanoyl-ACP | cytosol | 1.3.1.0 | SVTN_RS28860 and SVTN_RS08725 | -
13-methyl-trans-tetra-dec-2-enoyl-ACP:NADP+ oxidoreductase (A-specific) | NADPH + H+ + 13-methyl-trans-tetra-dec-2-enoyl-ACP -> NADP + 13-methyl-tetra-decanoyl-ACP | cytosol | 1.3.1.0 | SVTN_RS25365 | -
11-methyl-trans-dodec-2-enoyl-ACP:NADP+ oxidoreductase (A-specific) | NADPH + H+ + 11-methyl-trans-dodec-2-enoyl-ACP -> NADP + 11-methyl-dodecanoyl-ACP | cytosol | 1.3.1.0 | SVTN_RS25365 | -
9-methyl-trans-dec-2-enoyl-ACP:NADP+ oxidoreductase (A-specific) | NADPH + H+ + 9-methyl-trans-dec-2-enoyl-ACP -> NADP + 9-methyl-decanoyl-ACP | cytosol | 1.3.1.0 | SVTN_RS25365 | -
7-methyl-trans-oct-2-enoyl-ACP:NADP+ oxidoreductase (A-specific) | NADPH + H+ + 7-methyl-trans-oct-2-enoyl-ACP -> NADP + 7-methyl-octanoyl-ACP | cytosol | 1.3.1.0 | SVTN_RS25365 | -
5-methyl-trans-hex-2-enoyl-ACP:NAD+ oxidoreductase (A-specific) | NADH + H+ + 5-methyl-trans-hex-2-enoyl-ACP -> NAD + 5-methyl-hexanoyl-ACP | cytosol | 1.3.1.0 | SVTN_RS28860 and SVTN_RS08725 | -
4-methyl-3-oxo-pentanoyl-ACP:NADP+ oxidoreductase | NADPH + H+ + 4-methyl-3-oxo-pentanoyl-ACP <-> NADP + 4-methyl-3-hydroxy-pentanoyl-ACP | cytosol | 1.1.1.0 | SVTN_RS35200 and SVTN_RS09185 and SVTN_RS03390 and SVTN_RS09510 and SVTN_RS05945 and SVTN_RS34400 and SVTN_RS22045 and SVTN_RS08855 and SVTN_RS15960 and SVTN_RS29880 and SVTN_RS09390 and SVTN_RS01680 and SVTN_RS27765 and SVTN_RS10640 and SVTN_RS35930 and SVTN_RS17595 and SVTN_RS18795 and SVTN_RS16145 and SVTN_RS30165 and SVTN_RS37875 | -
4-methyl-3-oxo-hexanoyl-ACP:NADP+ oxidoreductase | NADPH + H+ + 4-methyl-3-oxo-hexanoyl-ACP <-> NADP + 4-methyl-3-hydroxy-hexanoyl-ACP | cytosol | 1.1.1.0 | SVTN_RS35200 and SVTN_RS09185 and SVTN_RS03390 and SVTN_RS09510 and SVTN_RS34400 and SVTN_RS05945 and SVTN_RS01680 and SVTN_RS08855 and SVTN_RS15960 and SVTN_RS29880 and SVTN_RS09390 and SVTN_RS22045 and SVTN_RS17595 and SVTN_RS27765 and SVTN_RS10640 and SVTN_RS35930 and SVTN_RS18795 and SVTN_RS16145 and SVTN_RS30165 and SVTN_RS37875 | -
4-methyl-3-hydroxy-hexanoyl-ACP hydro-lyase | 4-methyl-3-hydroxy-hexanoyl-ACP -> H2O + 4-methyl-trans-hex-2-enoyl-ACP | cytosol | 4.2.1.0 | - | -
4-methyl-trans-hex-2-enoyl-ACP:NADP+ oxidoreductase (A-specific) | NADPH + H+ + 4-methyl-trans-hex-2-enoyl-ACP -> NADP + 4-methyl-hexanoyl-ACP | cytosol | 1.3.1.0 | SVTN_RS25365 | -
4-methyl-hexanoyl-ACP:malonyl-[acyl-carrier-protein] C-acyltransferase (decarboxylating) | Malonyl-acyl-carrierprotein- + 4-methyl-hexanoyl-ACP -> CO2 + ACP + 6-methyl-3-oxo-octanoyl-ACP | cytosol | 2.3.1.0 | SVTN_RS41200 and SVTN_RS28865 and SVTN_RS01130 and SVTN_RS31085 and SVTN_RS28855 and SVTN_RS11995 and SVTN_RS03520 and SVTN_RS12005 | -
6-methyl-3-oxo-octanoyl-ACP:NADP+ oxidoreductase | NADPH + H+ + 6-methyl-3-oxo-octanoyl-ACP <-> NADP + 6-methyl-3-hydroxy-octanoyl-ACP | cytosol | 1.1.1.0 | SVTN_RS35200 and SVTN_RS09185 and SVTN_RS03390 and SVTN_RS09510 and SVTN_RS05945 and SVTN_RS34400 and SVTN_RS22045 and SVTN_RS08855 and SVTN_RS15960 and SVTN_RS29880 and SVTN_RS01680 and SVTN_RS09390 and SVTN_RS10640 and SVTN_RS27765 and SVTN_RS35930 and SVTN_RS17595 and SVTN_RS18795 and SVTN_RS16145 and SVTN_RS30165 and SVTN_RS37875 | -
6-methyl-3-hydroxy-octanoyl-ACP hydro-lyase | 6-methyl-3-hydroxy-octanoyl-ACP -> H2O + 6-methyl-trans-oct-2-enoyl-ACP | cytosol | 4.2.1.0 | - | -
6-methyl-trans-oct-2-enoyl-ACP:NAD+ oxidoreductase (A-specific) | NADH + H+ + 6-methyl-trans-oct-2-enoyl-ACP -> NAD + 6-methyl-octanoyl-ACP | cytosol | 1.3.1.0 | SVTN_RS28860 and SVTN_RS08725 | -
6-methyl-octanoyl-ACP:malonyl-[acyl-carrier-protein] C-acyltransferase (decarboxylating) | Malonyl-acyl-carrierprotein- + 6-methyl-octanoyl-ACP -> CO2 + ACP + 8-methyl-3-oxo-decanoyl-ACP | cytosol | 2.3.1.0 | SVTN_RS41200 and SVTN_RS28865 and SVTN_RS01130 and SVTN_RS31085 and SVTN_RS28855 and SVTN_RS11995 and SVTN_RS03520 and SVTN_RS12005 | -
8-methyl-3-oxo-decanoyl-ACP:NADP+ oxidoreductase | NADPH + H+ + 8-methyl-3-oxo-decanoyl-ACP <-> NADP + 8-methyl-3-hydroxy-decanoyl-ACP | cytosol | 1.1.1.0 | SVTN_RS35200 and SVTN_RS09185 and SVTN_RS03390 and SVTN_RS09510 and SVTN_RS22045 and SVTN_RS05945 and SVTN_RS34400 and SVTN_RS08855 and SVTN_RS15960 and SVTN_RS09390 and SVTN_RS29880 and SVTN_RS37875 and SVTN_RS16145 and SVTN_RS10640 and SVTN_RS27765 and SVTN_RS17595 and SVTN_RS18795 and SVTN_RS01680 and SVTN_RS30165 and SVTN_RS35930 | -
8-methyl-3-hydroxy-decanoyl-ACP hydro-lyase | 8-methyl-3-hydroxy-decanoyl-ACP -> H2O + 8-methyl-trans-dec-2-enoyl-ACP | cytosol | 4.2.1.0 | - | -
8-methyl-trans-dec-2-enoyl-ACP:NAD+ oxidoreductase (A-specific) | NADH + H+ + 8-methyl-trans-dec-2-enoyl-ACP -> NAD + 8-methyl-decanoyl-ACP | cytosol | 1.3.1.0 | SVTN_RS28860 and SVTN_RS08725 | -
8-methyl-decanoyl-ACP:malonyl-[acyl-carrier-protein] C-acyltransferase (decarboxylating) | Malonyl-acyl-carrierprotein- + 8-methyl-decanoyl-ACP -> CO2 + ACP + 10-methyl-3-oxo-dodecanoyl-ACP | cytosol | 2.3.1.0 | SVTN_RS41200 and SVTN_RS28865 and SVTN_RS01130 and SVTN_RS31085 and SVTN_RS28855 and SVTN_RS11995 and SVTN_RS03520 and SVTN_RS12005 | -
10-methyl-3-oxo-dodecanoyl-ACP:NADP+ oxidoreductase | NADPH + H+ + 10-methyl-3-oxo-dodecanoyl-ACP <-> NADP + 10-methyl-3-hydroxy-dodecanoyl-ACP | cytosol | 1.1.1.0 | SVTN_RS35200 and SVTN_RS09185 and SVTN_RS03390 and SVTN_RS09510 and SVTN_RS34400 and SVTN_RS05945 and SVTN_RS01680 and SVTN_RS22045 and SVTN_RS15960 and SVTN_RS29880 and SVTN_RS09390 and SVTN_RS08855 and SVTN_RS17595 and SVTN_RS10640 and SVTN_RS35930 and SVTN_RS27765 and SVTN_RS18795 and SVTN_RS16145 and SVTN_RS30165 and SVTN_RS37875 | -
10-methyl-3-hydroxy-dodecanoyl-ACP hydro-lyase | 10-methyl-3-hydroxy-dodecanoyl-ACP -> H2O + 10-methyl-trans-dodec-2-enoyl-ACP | cytosol | 4.2.1.0 | - | -
10-methyl-trans-dodec-2-enoyl-ACP:NADP+ oxidoreductase (A-specific) | NADPH + H+ + 10-methyl-trans-dodec-2-enoyl-ACP -> NADP + 10-methyl-dodecanoyl-ACP | cytosol | 1.3.1.0 | SVTN_RS25365 | -
10-methyl-dodecanoyl-ACP:malonyl-[acyl-carrier-protein] C-acyltransferase (decarboxylating) | Malonyl-acyl-carrierprotein- + 10-methyl-dodecanoyl-ACP -> CO2 + ACP + 12-methyl-3-oxo-tetra-decanoyl-ACP | cytosol | 2.3.1.0 | SVTN_RS41200 and SVTN_RS01130 and SVTN_RS28865 and SVTN_RS31085 and SVTN_RS28855 and SVTN_RS11995 and SVTN_RS03520 and SVTN_RS12005 | -
12-methyl-3-oxo-tetra-decanoyl-ACP:NADP+ oxidoreductase | NADPH + H+ + 12-methyl-3-oxo-tetra-decanoyl-ACP <-> NADP + 12-methyl-3-hydroxy-tetra-decanoyl-ACP | cytosol | 1.1.1.0 | SVTN_RS35200 and SVTN_RS09185 and SVTN_RS03390 and SVTN_RS09510 and SVTN_RS05945 and SVTN_RS34400 and SVTN_RS22045 and SVTN_RS08855 and SVTN_RS15960 and SVTN_RS29880 and SVTN_RS01680 and SVTN_RS09390 and SVTN_RS10640 and SVTN_RS27765 and SVTN_RS35930 and SVTN_RS17595 and SVTN_RS18795 and SVTN_RS16145 and SVTN_RS30165 and SVTN_RS37875 | -
12-methyl-3-hydroxy-tetra-decanoyl-ACP hydro-lyase | 12-methyl-3-hydroxy-tetra-decanoyl-ACP -> H2O + 12-methyl-trans-tetra-dec-2-enoyl-ACP | cytosol | 4.2.1.0 | - | -
12-methyl-trans-tetra-dec-2-enoyl-ACP:NAD+ oxidoreductase (A-specific) | NADH + H+ + 12-methyl-trans-tetra-dec-2-enoyl-ACP -> NAD + 12-methyl-tetra-decanoyl-ACP | cytosol | 1.3.1.0 | SVTN_RS28860 and SVTN_RS08725 | -
12-methyl-tetra-decanoyl-ACP:malonyl-[acyl-carrier-protein] C-acyltransferase (decarboxylating) | Malonyl-acyl-carrierprotein- + 12-methyl-tetra-decanoyl-ACP -> CO2 + ACP + 14-methyl-3-oxo-hexa-decanoyl-ACP | cytosol | 2.3.1.0 | SVTN_RS41200 and SVTN_RS01130 and SVTN_RS28865 and SVTN_RS31085 and SVTN_RS28855 and SVTN_RS11995 and SVTN_RS03520 and SVTN_RS12005 | -
14-methyl-3-oxo-hexa-decanoyl-ACP:NADP+ oxidoreductase | NADPH + H+ + 14-methyl-3-oxo-hexa-decanoyl-ACP <-> NADP + 14-methyl-3-hydroxy-hexa-decanoyl-ACP | cytosol | 1.1.1.0 | SVTN_RS35200 and SVTN_RS09185 and SVTN_RS03390 and SVTN_RS09510 and SVTN_RS22045 and SVTN_RS05945 and SVTN_RS34400 and SVTN_RS08855 and SVTN_RS15960 and SVTN_RS09390 and SVTN_RS29880 and SVTN_RS37875 and SVTN_RS16145 and SVTN_RS27765 and SVTN_RS10640 and SVTN_RS17595 and SVTN_RS18795 and SVTN_RS01680 and SVTN_RS30165 and SVTN_RS35930 | -
14-methyl-3-hydroxy-hexa-decanoyl-ACP hydro-lyase | 14-methyl-3-hydroxy-hexa-decanoyl-ACP -> H2O + 14-methyl-trans-hexa-dec-2-enoyl-ACP | cytosol | 4.2.1.0 | - | -